# Nucleotide metabolism - Cyprinodon variegatus (sheepshead minnow)
KEGG pathway cvg01232
Organism: Cyprinodon variegatus (sheepshead minnow) (Eukaryotes > Animals > Fishes > other Teleostei)
Genes are placed on KEGG's reference pathway by orthology. The organism may not use every step.
Class: Pathway map

[Deoxyribonucleotide biosynthesis, ADP/GDP/CDP/UDP => dATP/dGTP/dCTP/dUTP (module M00053, complete in this genome)]
(1) ADP => dADP. dADP + Thioredoxin disulfide + H2O <=> Thioredoxin + ADP (R02017, EC 1.17.4.1). Catalysed by ribonucleoside-diphosphate reductase subunit M1: 107096864, 107098236; ribonucleoside-diphosphate reductase subunit M2: rrm2b (107087851), 107089572, 107089587.
(2) dADP <=> dATP. ATP + dADP <=> ADP + dATP (R01137, EC 2.7.4.6). Catalysed by nucleoside-diphosphate kinase: 107080678, nme6 (107082754), 107085218, 107095137, nme7 (107097334), nme3 (107101190), 107104033; adenylate/nucleoside-diphosphate kinase: ak9 (107086036).
(3) New starting compound: GDP => dGDP. dGDP + Thioredoxin disulfide + H2O <=> GDP + Thioredoxin (R02019, EC 1.17.4.1). Catalysed by ribonucleoside-diphosphate reductase subunit M1: 107096864, 107098236; ribonucleoside-diphosphate reductase subunit M2: rrm2b, 107089572, 107089587.
(4) dGDP <=> dGTP. ATP + dGDP <=> ADP + dGTP (R01857, EC 2.7.4.6). Catalysed by nucleoside-diphosphate kinase: 107080678, nme6, 107085218, 107095137, nme7, nme3, 107104033; adenylate/nucleoside-diphosphate kinase: ak9.
(5) New starting compound: CDP => dCDP. dCDP + Thioredoxin disulfide + H2O <=> Thioredoxin + CDP (R02024, EC 1.17.4.1). Catalysed by ribonucleoside-diphosphate reductase subunit M1: 107096864, 107098236; ribonucleoside-diphosphate reductase subunit M2: rrm2b, 107089572, 107089587.
(6) dCDP <=> dCTP. ATP + dCDP <=> ADP + dCTP (R02326, EC 2.7.4.6). Catalysed by nucleoside-diphosphate kinase: 107080678, nme6, 107085218, 107095137, nme7, nme3, 107104033; adenylate/nucleoside-diphosphate kinase: ak9.
(7) New starting compound: UDP <=> dUDP. dUDP + Thioredoxin disulfide + H2O <=> Thioredoxin + UDP (R02018, EC 1.17.4.1). Catalysed by ribonucleoside-diphosphate reductase subunit M1: 107096864, 107098236; ribonucleoside-diphosphate reductase subunit M2: rrm2b, 107089572, 107089587.
(8) dUDP <=> dUTP. ATP + dUDP <=> ADP + dUTP (R02331, EC 2.7.4.6). Catalysed by nucleoside-diphosphate kinase: 107080678, nme6, 107085218, 107095137, nme7, nme3, 107104033; adenylate/nucleoside-diphosphate kinase: ak9.

[Adenine ribonucleotide degradation, AMP => Urate (module M00958, complete in this genome)]
(1) AMP => IMP. AMP + H2O <=> IMP + Ammonia (R00181, EC 3.5.4.6). Catalysed by AMP deaminase: 107085648, ampd1 (107086712), ampd2b (107087465), ampd3a (107090183), 107100987.
(2) IMP => Inosine. IMP + H2O <=> Inosine + Orthophosphate (R01126, EC 3.1.3.5). Catalysed by 5'-nucleotidase: nt5m (107090324), nt5c1aa (107091489), nt5c2l1 (107092685), 107094367, 107096939, 107104403, 107104892, nt5c1bb (107105166); 5'-nucleotidase: nt5e (107104329).
(3) From the substrate of step 1: AMP => Adenosine. AMP + H2O <=> Adenosine + Orthophosphate (R00183, EC 3.1.3.5). Catalysed by 5'-nucleotidase: nt5m, nt5c1aa, nt5c2l1, 107094367, 107096939, 107104403, 107104892, nt5c1bb; 5'-nucleotidase: nt5e.
(4) Adenosine => Inosine. Adenosine + H2O <=> Inosine + Ammonia (R01560, EC 3.5.4.4). Catalysed by adenosine deaminase: ada (107096691); purine-nucleoside/S-methyl-5'-thioadenosine phosphorylase / adenosine deaminase: 107098324; adenosine deaminase CECR1: ada2b (107085717), ada2a (107097967).
(5) Inosine <=> Hypoxanthine. Inosine + Orthophosphate <=> Hypoxanthine + alpha-D-Ribose 1-phosphate (R01863, EC 2.4.2.1). Catalysed by purine-nucleoside phosphorylase: pnp4a (107093170), pnp4b (107095273), 107101980, pnp6 (107103415), pnp5a (107103872); purine-nucleoside/S-methyl-5'-thioadenosine phosphorylase / adenosine deaminase: 107098324.
(6) Hypoxanthine => Xanthine. Hypoxanthine + NAD+ + H2O <=> Xanthine + NADH + H+ (R01768, EC 1.17.1.4). Catalysed by xanthine dehydrogenase/oxidase: xdh (107104320). Alternatively: Hypoxanthine + Oxygen + H2O <=> Xanthine + Hydrogen peroxide (R01769, EC 1.17.3.2). Catalysed by xanthine dehydrogenase/oxidase: xdh.
(7) Xanthine => Urate. Xanthine + NAD+ + H2O <=> Urate + NADH + H+ (R02103, EC 1.17.1.4). Catalysed by xanthine dehydrogenase/oxidase: xdh. Alternatively: Xanthine + H2O + Oxygen <=> Urate + Hydrogen peroxide (R02107, EC 1.17.3.2). Catalysed by xanthine dehydrogenase/oxidase: xdh.

[Pyrimidine deoxyribonucleotide biosynthesis, UDP => dTTP (module M00938, complete in this genome)]
(1) UDP <=> dUDP. Reaction R02018 (107096864, 107098236, rrm2b, 107089572, 107089587), as in step 7 of module M00053.
(2) dUDP <=> dUTP. Reaction R02331 (107080678, nme6, 107085218, 107095137, nme7, nme3, 107104033, ak9), as in step 8 of module M00053.
(3) dUTP => dUMP. dUTP + H2O <=> dUMP + Diphosphate (R02100, EC 3.6.1.23). Catalysed by dUTP diphosphatase: dut (107085345).
(4) dUMP => dTMP. dUMP + 5,10-Methylenetetrahydrofolate <=> Dihydrofolate + dTMP (R02101, EC 2.1.1.45). Catalysed by thymidylate synthase: tyms (107086473).
(5) dTMP => dTDP. ATP + dTMP <=> ADP + dTDP (R02094, EC 2.7.4.9). Catalysed by dTMP kinase: dtymk (107082430).
(6) dTDP <=> dTTP. ATP + dTDP <=> ADP + dTTP (R02093, EC 2.7.4.6). Catalysed by nucleoside-diphosphate kinase: 107080678, nme6, 107085218, 107095137, nme7, nme3, 107104033; adenylate/nucleoside-diphosphate kinase: ak9.

[Adenine ribonucleotide biosynthesis, IMP => ADP,ATP (module M00049, complete in this genome)]
(1) IMP => N6-(1,2-Dicarboxyethyl)-AMP. GTP + IMP + L-Aspartate <=> GDP + Orthophosphate + N6-(1,2-Dicarboxyethyl)-AMP (R01135, EC 6.3.4.4). Catalysed by adenylosuccinate synthase: adss2l (107082552), adss1 (107094363), 107098117.
(2) N6-(1,2-Dicarboxyethyl)-AMP => AMP. N6-(1,2-Dicarboxyethyl)-AMP <=> Fumarate + AMP (R01083, EC 4.3.2.2). Catalysed by adenylosuccinate lyase: adsl (107087189).
(3) AMP <=> ADP. ATP + AMP <=> 2 ADP (R00127, EC 2.7.4.3). Catalysed by adenylate kinase: ak4 (107087216), ak5 (107089976), ak2 (107090167), 107094546, ak7b (107095228), ak1 (107095733), ak8 (107097914); adenylate kinase: ak6 (107093686); adenylate/nucleoside-diphosphate kinase: ak9. Alternatively: Nucleoside triphosphate + AMP <=> NDP + ADP (R00333, EC 2.7.4.10). Catalysed by nucleoside-triphosphate--adenylate kinase: ak3 (107088719).
(4) ADP <=> ATP. ATP + NDP <=> ADP + Nucleoside triphosphate (R00331, EC 2.7.4.6). Catalysed by nucleoside-diphosphate kinase: 107080678, nme6, 107085218, 107095137, nme7, nme3, 107104033; adenylate/nucleoside-diphosphate kinase: ak9.

[Guanine ribonucleotide biosynthesis, IMP => GDP,GTP (module M00050, complete in this genome)]
(1) IMP => Xanthosine 5'-phosphate. IMP + NAD+ + H2O <=> Xanthosine 5'-phosphate + NADH + H+ (R01130, EC 1.1.1.205). Catalysed by IMP dehydrogenase: impdh1 (107089232), 107101173, impdh2 (107103283).
(2) Xanthosine 5'-phosphate => GMP. ATP + Xanthosine 5'-phosphate + Ammonia <=> AMP + Diphosphate + GMP (R01230, EC 6.3.5.2). Catalysed by GMP synthase (glutamine-hydrolysing): gmps (107096968). Alternatively: ATP + Xanthosine 5'-phosphate + L-Glutamine + H2O <=> AMP + Diphosphate + GMP + L-Glutamate (R01231, EC 6.3.5.2). Catalysed by GMP synthase (glutamine-hydrolysing): gmps.
(3) GMP <=> GDP. ATP + GMP <=> ADP + GDP (R00332, EC 2.7.4.8). Catalysed by guanylate kinase: 107100458, guk1b (107100776), guk1a (107101618).
(4) GDP <=> GTP. ATP + GDP <=> ADP + GTP (R00330, EC 2.7.4.6). Catalysed by nucleoside-diphosphate kinase: 107080678, nme6, 107085218, 107095137, nme7, nme3, 107104033; adenylate/nucleoside-diphosphate kinase: ak9.

[Pyrimidine ribonucleotide biosynthesis, UMP => UDP/UTP,CDP/CTP (module M00052, complete in this genome)]
(1) UMP <=> UDP. ATP + UMP <=> ADP + UDP (R00158, EC 2.7.4.14). Catalysed by UMP-CMP kinase: cmpk1 (107102036); UMP-CMP kinase 2, mitochondrial: cmpk2 (107084706).
(2) UDP <=> UTP. ATP + UDP <=> ADP + UTP (R00156, EC 2.7.4.6). Catalysed by nucleoside-diphosphate kinase: 107080678, nme6, 107085218, 107095137, nme7, nme3, 107104033; adenylate/nucleoside-diphosphate kinase: ak9.
(3) UTP => CTP. ATP + UTP + Ammonia <=> ADP + Orthophosphate + CTP (R00571, EC 6.3.4.2). Catalysed by CTP synthase: ctps1 (107100523). Alternatively: ATP + UTP + L-Glutamine + H2O <=> ADP + Orthophosphate + CTP + L-Glutamate (R00573, EC 6.3.4.2). Catalysed by CTP synthase: ctps1.
(4) CTP <=> CDP. ATP + CDP <=> ADP + CTP (R00570, EC 2.7.4.6). Catalysed by nucleoside-diphosphate kinase: 107080678, nme6, 107085218, 107095137, nme7, nme3, 107104033; adenylate/nucleoside-diphosphate kinase: ak9.

[Guanine ribonucleotide degradation, GMP => Urate (module M00959, complete in this genome)]
(1) GMP => Guanosine. GMP + H2O <=> Guanosine + Orthophosphate (R01227, EC 3.1.3.5). Catalysed by 5'-nucleotidase: nt5m, nt5c1aa, nt5c2l1, 107094367, 107096939, 107104403, 107104892, nt5c1bb; 5'-nucleotidase: nt5e.
(2) Guanosine <=> Guanine. Guanosine + Orthophosphate <=> Guanine + alpha-D-Ribose 1-phosphate (R02147, EC 2.4.2.1). Catalysed by purine-nucleoside phosphorylase: pnp4a, pnp4b, 107101980, pnp6, pnp5a; purine-nucleoside/S-methyl-5'-thioadenosine phosphorylase / adenosine deaminase: 107098324.
(3) Guanine => Xanthine. Guanine + H2O <=> Xanthine + Ammonia (R01676, EC 3.5.4.3). Catalysed by guanine deaminase: gda (107093861).
(4) Xanthine => Urate. Reaction R02103 (xdh), as in step 7 of module M00958. Alternatively: Reaction R02107 (xdh), as in step 7 of module M00958.

[Further reactions]
  ADP => AMP. ADP + H2O <=> AMP + Orthophosphate (R00122, EC 3.6.1.5). Catalysed by apyrase: entpd1 (107085557), entpd3 (107094107).
  Adenine <=> AMP. AMP + Diphosphate <=> Adenine + 5-Phospho-alpha-D-ribose 1-diphosphate (R00190, EC 2.4.2.7). Catalysed by adenine phosphoribosyltransferase: aprt (107088923).
  Hypoxanthine => IMP. IMP + Diphosphate <=> Hypoxanthine + 5-Phospho-alpha-D-ribose 1-diphosphate (R01132, EC 2.4.2.8). Catalysed by hypoxanthine phosphoribosyltransferase: hprt1 (107082363), hprt1l (107103617).
  GDP => GMP. GDP + H2O <=> GMP + Orthophosphate (R00328, EC 3.6.1.5, 3.6.1.6). Catalysed by apyrase: entpd1, entpd3; ectonucleoside triphosphate diphosphohydrolase 5/6: entpd6 (107086537), 107090868, entpd5a (107092407); soluble calcium-activated nucleotidase 1: cant1a (107083186), cant1b (107090774); ectonucleoside triphosphate diphosphohydrolase 4: entpd4 (107093855).
  GMP => IMP. IMP + Ammonia + NADP+ <=> GMP + NADPH + H+ (R01134, EC 1.7.1.7). Catalysed by GMP reductase: gmpr (107087832), gmpr2 (107102493).
  Deoxyguanosine => dGMP. ATP + Deoxyguanosine <=> ADP + dGMP (R01967, EC 2.7.1.113). Catalysed by deoxycitidine/deoxyadenosine/deoxyguanosine kinase: 107090340, dck (107093354), 107102290; deoxyguanosine kinase: 107103683.
  dGMP => Deoxyguanosine. dGMP + H2O <=> Deoxyguanosine + Orthophosphate (R01968, EC 3.1.3.5, 3.1.3.89). Catalysed by 5'-nucleotidase: nt5m, nt5c1aa, nt5c2l1, 107094367, 107096939, 107104403, 107104892, nt5c1bb; 5'-deoxynucleotidase: hddc2 (107097982); 5'-nucleotidase: nt5e.
  Deoxyguanosine <=> Guanine. Deoxyguanosine + Orthophosphate <=> Guanine + 2-Deoxy-D-ribose 1-phosphate (R01969, EC 2.4.2.1). Catalysed by purine-nucleoside phosphorylase: pnp4a, pnp4b, 107101980, pnp6, pnp5a.
  Guanine => GMP. GMP + Diphosphate <=> Guanine + 5-Phospho-alpha-D-ribose 1-diphosphate (R01229, EC 2.4.2.8). Catalysed by hypoxanthine phosphoribosyltransferase: hprt1, hprt1l.
  dGMP <=> dGDP. ATP + dGMP <=> ADP + dGDP (R02090, EC 2.7.4.8). Catalysed by guanylate kinase: 107100458, guk1b, guk1a.
  CDP => CMP. CDP + H2O <=> CMP + Orthophosphate (R00514, EC 3.6.1.5). Catalysed by apyrase: entpd1, entpd3.
  UMP => Uridine. UMP + H2O <=> Uridine + Orthophosphate (R00963, EC 3.1.3.5). Catalysed by 5'-nucleotidase: nt5m, nt5c1aa, nt5c2l1, 107094367, 107096939, 107104403, 107104892, nt5c1bb; 5'-nucleotidase: nt5e.
  Uridine => UMP. ATP + Uridine <=> ADP + UMP (R00964, EC 2.7.1.48). Catalysed by uridine kinase: uck2b (107083606), uckl1 (107087596), uck1 (107089765), uck2a (107091696), uckl1a (107095945), uckl1b (107096009), 107096377.
  Uridine => UMP. GTP + Uridine <=> GDP + UMP (R00968, EC 2.7.1.48). Catalysed by uridine kinase: uck2b, uckl1, uck1, uck2a, uckl1a, uckl1b, 107096377.
  Uridine <=> Uracil. Uridine + Orthophosphate <=> Uracil + alpha-D-Ribose 1-phosphate (R01876, EC 2.4.2.3). Catalysed by uridine phosphorylase: upp2 (107087134), upp1 (107104502).
  CMP => Cytidine. CMP + H2O <=> Cytidine + Orthophosphate (R00511, EC 3.1.3.5, 3.1.3.91). Catalysed by 5'-nucleotidase: nt5m, nt5c1aa, nt5c2l1, 107094367, 107096939, 107104403, 107104892, nt5c1bb; 5'-nucleotidase: nt5e; 7-methylguanosine nucleotidase: nt5c3a (107090984), 107097031, 107099761.
  Cytidine => CMP. ATP + Cytidine <=> ADP + CMP (R00513, EC 2.7.1.48). Catalysed by uridine kinase: uck2b, uckl1, uck1, uck2a, uckl1a, uckl1b, 107096377.
  CMP <=> CDP. ATP + CMP <=> ADP + CDP (R00512, EC 2.7.4.14). Catalysed by UMP-CMP kinase: cmpk1; UMP-CMP kinase 2, mitochondrial: cmpk2.
  Cytidine => CMP. GTP + Cytidine <=> GDP + CMP (R00517, EC 2.7.1.48). Catalysed by uridine kinase: uck2b, uckl1, uck1, uck2a, uckl1a, uckl1b, 107096377.
  Cytidine => Uridine. Cytidine + H2O <=> Uridine + Ammonia (R01878, EC 3.5.4.5). Catalysed by cytidine deaminase: 107083322, zgc:103586 (107095608).
  dCTP => dCMP. dCTP + H2O <=> dCMP + Diphosphate (R01668, EC 3.6.1.12). Catalysed by dCTP diphosphatase: dctpp1 (107102830).
  dCMP => dUMP. dCMP + H2O <=> dUMP + Ammonia (R01663, EC 3.5.4.12). Catalysed by dCMP deaminase: dctd (107088583).
  dUMP => dUDP. ATP + dUMP <=> ADP + dUDP (R02098, EC 2.7.4.9). Catalysed by dTMP kinase: dtymk.
  dUMP => Deoxyuridine. dUMP + H2O <=> Deoxyuridine + Orthophosphate (R02102, EC 3.1.3.5, 3.1.3.89). Catalysed by 5'-nucleotidase: nt5m, nt5c1aa, nt5c2l1, 107094367, 107096939, 107104403, 107104892, nt5c1bb; 5'-deoxynucleotidase: hddc2; 5'-nucleotidase: nt5e.
  Deoxyuridine => dUMP. ATP + Deoxyuridine <=> ADP + dUMP (R02099, EC 2.7.1.21). Catalysed by thymidine kinase: tk2 (107088922), tk1 (107090772).
  dCMP => Deoxycytidine. dCMP + H2O <=> Deoxycytidine + Orthophosphate (R01664, EC 3.1.3.5, 3.1.3.89). Catalysed by 5'-nucleotidase: nt5m, nt5c1aa, nt5c2l1, 107094367, 107096939, 107104403, 107104892, nt5c1bb; 5'-deoxynucleotidase: hddc2; 5'-nucleotidase: nt5e.
  Deoxycytidine => dCMP. ATP + Deoxycytidine <=> ADP + dCMP (R01666, EC 2.7.1.74). Catalysed by deoxycitidine/deoxyadenosine/deoxyguanosine kinase: 107090340, dck, 107102290.
  dCMP <=> dCDP. ATP + dCMP <=> ADP + dCDP (R01665, EC 2.7.4.14). Catalysed by UMP-CMP kinase: cmpk1; UMP-CMP kinase 2, mitochondrial: cmpk2.
  Deoxycytidine => Deoxyuridine. Deoxycytidine + H2O <=> Deoxyuridine + Ammonia (R02485, EC 3.5.4.5). Catalysed by cytidine deaminase: 107083322, zgc:103586.
  dTMP => Thymidine. dTMP + H2O <=> Thymidine + Orthophosphate (R01569, EC 3.1.3.5, 3.1.3.89). Catalysed by 5'-nucleotidase: nt5m, nt5c1aa, nt5c2l1, 107094367, 107096939, 107104403, 107104892, nt5c1bb; 5'-deoxynucleotidase: hddc2; 5'-nucleotidase: nt5e.
  Thymidine => dTMP. ATP + Thymidine <=> ADP + dTMP (R01567, EC 2.7.1.21). Catalysed by thymidine kinase: tk2, tk1.
  Thymidine <=> Thymine. Thymidine + Orthophosphate <=> Thymine + 2-Deoxy-D-ribose 1-phosphate (R01570, EC 2.4.2.4). Catalysed by thymidine phosphorylase: tymp (107089065).
  dTDP => dTMP. dTDP + H2O <=> dTMP + Orthophosphate (R02092, EC 3.6.1.5). Catalysed by apyrase: entpd1, entpd3.
  dTTP => dTDP. dTTP + H2O <=> dTDP + Orthophosphate (R02095, EC 3.6.1.5). Catalysed by apyrase: entpd1, entpd3.
  dTTP => dTMP. dTTP + H2O <=> dTMP + Diphosphate (R11323, EC 3.6.1.9, 3.6.1.-). Catalysed by ectonucleotide pyrophosphatase/phosphodiesterase family member 1/3: 107084942, enpp1 (107093143); putative bifunctional nucleoside triphosphate pyrophosphatase / methyltransferase: asmtl (107091806).
  Adenosine <=> AMP. ATP + Adenosine <=> ADP + AMP (R00185, EC 2.7.1.20). Catalysed by adenosine kinase: 107084594, adk (107088816).
  Adenosine <=> Adenine. Adenosine + Orthophosphate <=> Adenine + alpha-D-Ribose 1-phosphate (R01561, EC 2.4.2.1). Catalysed by purine-nucleoside phosphorylase: pnp4a, pnp4b, 107101980, pnp6, pnp5a; purine-nucleoside/S-methyl-5'-thioadenosine phosphorylase / adenosine deaminase: 107098324.
  Xanthine => Xanthosine 5'-phosphate. Xanthosine 5'-phosphate + Diphosphate <=> Xanthine + 5-Phospho-alpha-D-ribose 1-diphosphate (R02142, EC 2.4.2.8). Catalysed by hypoxanthine phosphoribosyltransferase: hprt1, hprt1l.
  Xanthosine 5'-phosphate => Xanthosine. Xanthosine 5'-phosphate + H2O <=> Xanthosine + Orthophosphate (R02719, EC 3.1.3.5). Catalysed by 5'-nucleotidase: nt5m, nt5c1aa, nt5c2l1, 107094367, 107096939, 107104403, 107104892, nt5c1bb; 5'-nucleotidase: nt5e.
  Xanthosine <=> Xanthine. Xanthosine + Orthophosphate <=> Xanthine + alpha-D-Ribose 1-phosphate (R02297, EC 2.4.2.1). Catalysed by purine-nucleoside phosphorylase: pnp4a, pnp4b, 107101980, pnp6, pnp5a.
  ATP => ADP. ATP + H2O <=> ADP + Orthophosphate (R00086, EC 3.6.1.15, 3.6.1.5, 3.6.1.-). Catalysed by adenosinetriphosphatase: entpd8 (107098663), entpd2 (107105105); apyrase: entpd1, entpd3; nucleoside-triphosphatase: ntpcr (107087808).
  ATP => AMP. ATP + H2O <=> AMP + Diphosphate (R00087, EC 3.6.1.9). Catalysed by ectonucleotide pyrophosphatase/phosphodiesterase family member 1/3: 107084942, enpp1.
  GTP => GDP. GTP + H2O <=> GDP + Orthophosphate (R00335, EC 3.6.1.5). Catalysed by apyrase: entpd1, entpd3.
  GTP => GMP. GTP + H2O <=> GMP + Diphosphate (R00426, EC 3.6.1.9). Catalysed by ectonucleotide pyrophosphatase/phosphodiesterase family member 1/3: 107084942, enpp1.
  UTP => UDP. UTP + H2O <=> UDP + Orthophosphate (R00159, EC 3.6.1.5). Catalysed by apyrase: entpd1, entpd3.
  UTP => UMP. UTP + H2O <=> UMP + Diphosphate (R00662, EC 3.6.1.9, 3.6.1.-). Catalysed by ectonucleotide pyrophosphatase/phosphodiesterase family member 1/3: 107084942, enpp1; putative bifunctional nucleoside triphosphate pyrophosphatase / methyltransferase: asmtl.
  CTP => CMP. CTP + H2O <=> CMP + Diphosphate (R00515, EC 3.6.1.9, 3.6.1.-). Catalysed by ectonucleotide pyrophosphatase/phosphodiesterase family member 1/3: 107084942, enpp1; putative bifunctional nucleoside triphosphate pyrophosphatase / methyltransferase: asmtl.
  CTP => CDP. CTP + H2O <=> CDP + Orthophosphate (R00569, EC 3.6.1.5). Catalysed by apyrase: entpd1, entpd3.
  XTP => Xanthosine 5'-phosphate. XTP + H2O <=> Xanthosine 5'-phosphate + Diphosphate (R02720, EC 3.6.1.66). Catalysed by XTP/dITP diphosphohydrolase: itpa (107099743).
  dIDP <=> dITP. ATP + dIDP <=> ADP + dITP (R03530, EC 2.7.4.6). Catalysed by nucleoside-diphosphate kinase: 107080678, nme6, 107085218, 107095137, nme7, nme3, 107104033; adenylate/nucleoside-diphosphate kinase: ak9.
  dITP => 2'-Deoxyinosine 5'-phosphate. dITP + H2O <=> 2'-Deoxyinosine 5'-phosphate + Diphosphate (R03531, EC 3.6.1.66). Catalysed by XTP/dITP diphosphohydrolase: itpa.
  2'-Deoxyinosine 5'-phosphate => Deoxyinosine. 2'-Deoxyinosine 5'-phosphate + H2O <=> Deoxyinosine + Orthophosphate (R12958, EC 3.1.3.5, 3.1.3.89). Catalysed by 5'-nucleotidase: nt5m, nt5c1aa, nt5c2l1, 107094367, 107096939, 107104403, 107104892, nt5c1bb; 5'-deoxynucleotidase: hddc2; 5'-nucleotidase: nt5e.
  Deoxyinosine <=> Hypoxanthine. Deoxyinosine + Orthophosphate <=> Hypoxanthine + 2-Deoxy-D-ribose 1-phosphate (R02748, EC 2.4.2.1). Catalysed by purine-nucleoside phosphorylase: pnp4a, pnp4b, 107101980, pnp6, pnp5a.
  ITP => IDP. ITP + H2O <=> IDP + Orthophosphate (R00719, EC 3.6.1.5). Catalysed by apyrase: entpd1, entpd3.
  IDP <=> ITP. ATP + IDP <=> ADP + ITP (R00722, EC 2.7.4.6). Catalysed by nucleoside-diphosphate kinase: 107080678, nme6, 107085218, 107095137, nme7, nme3, 107104033; adenylate/nucleoside-diphosphate kinase: ak9.
  IDP => IMP. IDP + H2O <=> IMP + Orthophosphate (R00961, EC 3.6.1.5, 3.6.1.6). Catalysed by apyrase: entpd1, entpd3; ectonucleoside triphosphate diphosphohydrolase 5/6: entpd6, 107090868, entpd5a; soluble calcium-activated nucleotidase 1: cant1a, cant1b; ectonucleoside triphosphate diphosphohydrolase 4: entpd4.
  dAMP <=> dADP. ATP + dAMP <=> ADP + dADP (R01547, EC 2.7.4.3). Catalysed by adenylate kinase: ak4, ak5, ak2, 107094546, ak7b, ak1, ak8; adenylate kinase: ak6; adenylate/nucleoside-diphosphate kinase: ak9.
  dAMP => Deoxyadenosine. dAMP + H2O <=> Deoxyadenosine + Orthophosphate (R02088, EC 3.1.3.5, 3.1.3.89). Catalysed by 5'-nucleotidase: nt5m, nt5c1aa, nt5c2l1, 107094367, 107096939, 107104403, 107104892, nt5c1bb; 5'-deoxynucleotidase: hddc2; 5'-nucleotidase: nt5e.
  Deoxyadenosine => dAMP. ATP + Deoxyadenosine <=> ADP + dAMP (R02089, EC 2.7.1.76). Catalysed by deoxycitidine/deoxyadenosine/deoxyguanosine kinase: 107090340, dck, 107102290.
  Deoxyadenosine => Deoxyinosine. Deoxyadenosine + H2O <=> Deoxyinosine + Ammonia (R02556, EC 3.5.4.4). Catalysed by adenosine deaminase: ada; adenosine deaminase CECR1: ada2b, ada2a.
  Deoxyadenosine <=> Adenine. Deoxyadenosine + Orthophosphate <=> Adenine + 2-Deoxy-D-ribose 1-phosphate (R02557, EC 2.4.2.1). Catalysed by purine-nucleoside phosphorylase: pnp4a, pnp4b, 107101980, pnp6, pnp5a.

[Modules complete in this genome]
  Adenine ribonucleotide biosynthesis, IMP => ADP,ATP (M00049)
  Guanine ribonucleotide biosynthesis, IMP => GDP,GTP (M00050)
  Pyrimidine ribonucleotide biosynthesis, UMP => UDP/UTP,CDP/CTP (M00052)
  Deoxyribonucleotide biosynthesis, ADP/GDP/CDP/UDP => dATP/dGTP/dCTP/dUTP (M00053)
  Pyrimidine deoxyribonucleotide biosynthesis, UDP => dTTP (M00938)
  Guanine ribonucleotide degradation, GMP => Urate (M00959)
  Adenine ribonucleotide degradation, AMP => Urate (M00958)
